Folate metabolism in Myroides odoratimimus CIP 101113
Subsystem of AGORA2 Myroides odoratimimus CIP 101113, a genome-scale metabolic model of Myroides odoratimimus CIP 101113, version 2.01. It holds 22 reactions and 18 genes.
Reactions are grouped by the subsystem they have in other AGORA2 strains.

1. 4-amino-4-deoxychorismate synthase, EC 2.6.1.85
   chorismate + L-glutamine → 4-amino-4-deoxychorismate + L-glutamate  (cytoplasm)
   Genes: HMPREF9715_RS01615 or HMPREF9715_RS13030 or HMPREF9715_RS01615 or HMPREF9715_RS13035

2. 4-aminobenzoate synthase, EC 4.1.3.38
   4-amino-4-deoxychorismate → 4-Aminobenzoate + H+ + Pyruvate  (cytoplasm)
   Genes: HMPREF9715_RS05010

3. dihydropteroate synthase, EC 2.5.1.15
   2-Amino-4-hydroxy-6-hydroxymethyl-7,8-dihydropteridine + 4-Aminobenzoate → Dihydropteroate + H2O  (cytoplasm)
   Genes: HMPREF9715_RS13505

4. dihydrofolate synthase, EC 6.3.2.12
   ATP + Dihydropteroate + L-glutamate → ADP + 7,8-Dihydrofolate + H+ + phosphate  (cytoplasm)
   Genes: HMPREF9715_RS14205 and HMPREF9715_RS14205

5. dihydrofolate reductase, EC 1.5.1.3
   7,8-Dihydrofolate + NADP+ ⇌ Folate + NADPH  (cytoplasm)
   Genes: HMPREF9715_RS03805 or HMPREF9715_RS00935

6. Dihydrofolate Reductase, EC 1.5.1.3
   7,8-Dihydrofolate + H+ + NADPH ⇌ NADP+ + 5,6,7,8-Tetrahydrofolate  (cytoplasm)
   Genes: HMPREF9715_RS00935 or HMPREF9715_RS03805

7. TetrahydrofolateL-glutamate gamma-ligase (ADP-forming), EC 6.3.2.17
   ATP + L-glutamate + 5,6,7,8-Tetrahydrofolate → ADP + H+ + phosphate + Tetrahydrofolyl-[Glu](2)  (cytoplasm)
   Genes: HMPREF9715_RS14205 and HMPREF9715_RS14205

8. Formate-Tetrahydrofolate Ligase, EC 6.3.2.17
   ATP + Formate + 5,6,7,8-Tetrahydrofolate → 10-Formyltetrahydrofolate + ADP + phosphate  (cytoplasm)
   Genes: HMPREF9715_RS14865

9. Folylpolyglutamate Synthetase (10Fthf), EC 6.3.2.17
   10-Formyltetrahydrofolate + ATP + 4 L-glutamate → 10-formyltetrahydrofolate-[Glu](5) + ADP + 3 H2O + H+ + phosphate  (cytoplasm)
   Genes: HMPREF9715_RS14205 and HMPREF9715_RS14205

10. Methenyltetrahydrofolate Cyclohydrolase, EC 3.5.4.9
   H2O + 5,10-Methenyltetrahydrofolate ⇌ 10-Formyltetrahydrofolate + H+  (cytoplasm)
   Genes: HMPREF9715_RS14865 or (HMPREF9715_RS05615 and HMPREF9715_RS05615)

11. dihydropteroate synthase, EC 2.5.1.15
   2-Amino-4-hydroxy-6-hydroxymethyl-7,8-dihydropteridine diphosphate + 4-Aminobenzoate → Dihydropteroate + Diphosphate  (cytoplasm)
   Genes: HMPREF9715_RS13505

12. alkaline phosphatase (Dihydroneopterin), EC 3.1.3.1
   7,8-dihydroneopterin 3-triphosphate(4-) + 3 H2O → Dihydroneopterin + 2 H+ + 3 phosphate  (cytoplasm)
   Genes: HMPREF9715_RS01190 or HMPREF9715_RS08845

13. dihydroneopterin aldolase, EC 4.1.2.25
   Dihydroneopterin → 2-Amino-4-hydroxy-6-hydroxymethyl-7,8-dihydropteridine + glycolaldehyde  (cytoplasm)
   Genes: HMPREF9715_RS00455

14. 2-amino-4-hydroxy-6-hydroxymethyldihydropteridine diphosphokinase, EC 2.7.6.3
   2-Amino-4-hydroxy-6-hydroxymethyl-7,8-dihydropteridine + ATP → 2-Amino-4-hydroxy-6-hydroxymethyl-7,8-dihydropteridine diphosphate + AMP + H+  (cytoplasm)
   Genes: HMPREF9715_RS03570

15. Meso-diaminopimelate D-dehydrogenase, EC 1.4.1.16
   meso-2,6-Diaminoheptanedioate + H2O + NADP+ ⇌ H+ + L-2-Amino-6-oxopimelate + NADPH + Ammonium  (cytoplasm)
   Genes: HMPREF9715_RS09050

16. 5-Formethyltetrahydrofolate Cyclo-Ligase, EC 6.3.3.2
   5-formyltetrahydrofolate(2-) + ATP → ADP + 5,10-Methenyltetrahydrofolate + phosphate  (cytoplasm)
   Genes: HMPREF9715_RS01370

17. Methylenetetrahydrofolate Dehydrogenase (NADP), EC 1.5.1.5
   5,10-Methylenetetrahydrofolate + NADP+ ⇌ 5,10-Methenyltetrahydrofolate + NADPH  (cytoplasm)
   Genes: HMPREF9715_RS05615 and HMPREF9715_RS05615

18. methylenetetrahydrofolate reductase NADPH2, EC 1.5.1.20
   5-Methyltetrahydrofolate + NADP+ ⇌ 2 H+ + 5,10-Methylenetetrahydrofolate + NADPH  (cytoplasm)
   Genes: HMPREF9715_RS02070

19. GTP 7, 8-8, 9-Dihydrolase, EC 3.5.4.16
   GTP + H2O → Formamidopyrimidine nucleoside triphosphate  (cytoplasm)
   Genes: HMPREF9715_RS07090

20. Formamidopyrimidine Nucleoside Triphosphate 7, 8-8, 9-Dihydrolase, EC 3.5.4.16
   Formamidopyrimidine nucleoside triphosphate + H2O → 2,5-Diaminopyrimidine nucleoside triphosphate + Formate + H+  (cytoplasm)
   Genes: HMPREF9715_RS07090

21. GTP 7, 8-8, 9-Dihydrolase, EC 3.5.4.16
   2,5-Diaminopyrimidine nucleoside triphosphate → 2,5-Diamino-6-(5-triphosphoryl-3,4-trihydroxy-2-oxopentyl)- amino-4-oxopyrimidine  (cytoplasm)
   Genes: HMPREF9715_RS07090

22. 2-Amino-4-Hydroxy-6- (Erythro-1, 2, 3-Trihydroxypropyl) Dihydropteridine Triphosphate 7, 8-8, 9-Dihydrolase, EC 3.5.4.16
   7,8-dihydroneopterin 3-triphosphate(4-) + H2O → 2,5-Diamino-6-(5-triphosphoryl-3,4-trihydroxy-2-oxopentyl)- amino-4-oxopyrimidine  (cytoplasm)
   Genes: HMPREF9715_RS07090